Fatty acid synthesis in Escherichia coli TW10509
Subsystem of AGORA2 Escherichia coli TW10509, a genome-scale metabolic model of Escherichia coli TW10509, version 2.01. It holds 127 reactions and 11 genes.

- 2-methylpropionyl-ACP,isobutyryl-ACP + H+ + Malonyl-[acyl-carrier protein] → 4-methyl-3-oxo-pentanoyl-ACP + acyl carrier protein + CO2 in the cytosol. 2-methylpropionyl-ACPmalonyl-[acyl-carrier-protein] C-acyltransferase (decarboxylating) (EC 2.3.1.41), encoded by ERFG_RS13135 and ERFG_RS13155.
- 4-methyl-3-oxo-pentanoyl-ACP + H+ + NADPH ⇌ 4-methyl-3-hydroxy-pentanoyl-ACP + NADP+ in the cytosol. 4-methyl-3-oxo-pentanoyl-ACPNADP+ oxidoreductase (EC 1.1.1.100), encoded by ERFG_RS13145 or ERFG_RS06635.
- 3-methylbutanoyl-ACP,isovaleryl-ACP + H+ + Malonyl-[acyl-carrier protein] → 5-methyl-3-oxo-hexanoyl-ACP + acyl carrier protein + CO2 in the cytosol. 3-methylbutanoyl-ACPmalonyl-[acyl-carrier-protein] C-acyltransferase (decarboxylating) (EC 2.3.1.41), encoded by ERFG_RS13135 and ERFG_RS13155.
- 5-methyl-3-oxo-hexanoyl-ACP + H+ + NADPH ⇌ 5-methyl-3-hydroxy-hexanoyl-ACP + NADP+ in the cytosol. 5-methyl-3-oxo-hexanoyl-ACPNADP+ oxidoreductase (EC 1.1.1.100), encoded by ERFG_RS13145 or ERFG_RS06635.
- 5-methyl-3-hydroxy-hexanoyl-ACP → 5-methyl-trans-hex-2-enoyl-ACP + H2O in the cytosol. 5-methyl-3-hydroxy-hexanoyl-ACP hydro-lyase (EC 4.2.1.59), no gene assigned.
- 5-methyl-trans-hex-2-enoyl-ACP + H+ + NADH → 5-methyl-hexanoyl-ACP + NAD+ in the cytosol. 5-methyl-trans-hex-2-enoyl-ACPNAD+ oxidoreductase (A-specific) (EC 1.3.1.9), encoded by ERFG_RS14305.
- 5-methyl-hexanoyl-ACP + H+ + Malonyl-[acyl-carrier protein] → 7-methyl-3-oxo-octanoyl-ACP + acyl carrier protein + CO2 in the cytosol. 5-methyl-hexanoyl-ACPmalonyl-[acyl-carrier-protein] C-acyltransferase (decarboxylating) (EC 2.3.1.41), encoded by ERFG_RS13135 and ERFG_RS13155.
- 7-methyl-3-oxo-octanoyl-ACP + H+ + NADPH ⇌ 7-methyl-3-hydroxy-octanoyl-ACP + NADP+ in the cytosol. 7-methyl-3-oxo-octanoyl-ACPNADP+ oxidoreductase (EC 1.1.1.100), encoded by ERFG_RS13145 or ERFG_RS06635.
- 7-methyl-3-hydroxy-octanoyl-ACP → 7-methyl-trans-oct-2-enoyl-ACP + H2O in the cytosol. 7-methyl-3-hydroxy-octanoyl-ACP hydro-lyase (EC 4.2.1.59), no gene assigned.
- 7-methyl-trans-oct-2-enoyl-ACP + H+ + NADH → 7-methyl-octanoyl-ACP + NAD+ in the cytosol. 7-methyl-trans-oct-2-enoyl-ACPNAD+ oxidoreductase (A-specific) (EC 1.3.1.9), encoded by ERFG_RS14305.
- 7-methyl-octanoyl-ACP + H+ + Malonyl-[acyl-carrier protein] → 9-methyl-3-oxo-decanoyl-ACP + acyl carrier protein + CO2 in the cytosol. 7-methyl-octanoyl-ACPmalonyl-[acyl-carrier-protein] C-acyltransferase (decarboxylating) (EC 2.3.1.41), encoded by ERFG_RS13155 and ERFG_RS13135.
- 9-methyl-3-oxo-decanoyl-ACP + H+ + NADPH ⇌ 9-methyl-3-hydroxy-decanoyl-ACP + NADP+ in the cytosol. 9-methyl-3-oxo-decanoyl-ACPNADP+ oxidoreductase (EC 1.1.1.100), encoded by ERFG_RS13145 or ERFG_RS06635.
- 9-methyl-3-hydroxy-decanoyl-ACP → 9-methyl-trans-dec-2-enoyl-ACP + H2O in the cytosol. 9-methyl-3-hydroxy-decanoyl-ACP hydro-lyase (EC 4.2.1.59), no gene assigned.
- 9-methyl-trans-dec-2-enoyl-ACP + H+ + NADH → 9-methyl-decanoyl-ACP + NAD+ in the cytosol. 9-methyl-trans-dec-2-enoyl-ACPNAD+ oxidoreductase (A-specific) (EC 1.3.1.9), encoded by ERFG_RS14305.
- 9-methyl-decanoyl-ACP + H+ + Malonyl-[acyl-carrier protein] → 11-methyl-3-oxo-dodecanoyl-ACP + acyl carrier protein + CO2 in the cytosol. 9-methyl-decanoyl-ACPmalonyl-[acyl-carrier-protein] C-acyltransferase (decarboxylating) (EC 2.3.1.41), encoded by ERFG_RS13135 and ERFG_RS13155.
- 11-methyl-3-oxo-dodecanoyl-ACP + H+ + NADPH ⇌ 11-methyl-3-hydroxy-dodecanoyl-ACP + NADP+ in the cytosol. 11-methyl-3-oxo-dodecanoyl-ACPNADP+ oxidoreductase (EC 1.1.1.100), encoded by ERFG_RS06635 or ERFG_RS13145.
- 11-methyl-3-hydroxy-dodecanoyl-ACP → 11-methyl-trans-dodec-2-enoyl-ACP + H2O in the cytosol. 11-methyl-3-hydroxy-dodecanoyl-ACP hydro-lyase (EC 4.2.1.59), no gene assigned.
- 11-methyl-trans-dodec-2-enoyl-ACP + H+ + NADH → 11-methyl-dodecanoyl-ACP + NAD+ in the cytosol. 11-methyl-trans-dodec-2-enoyl-ACPNAD+ oxidoreductase (A-specific) (EC 1.3.1.9), encoded by ERFG_RS14305.
- 11-methyl-dodecanoyl-ACP + H+ + Malonyl-[acyl-carrier protein] → 13-methyl-3-oxo-tetra-decanoyl-ACP + acyl carrier protein + CO2 in the cytosol. 11-methyl-dodecanoyl-ACPmalonyl-[acyl-carrier-protein] C-acyltransferase (decarboxylating) (EC 2.3.1.41), encoded by ERFG_RS13135 and ERFG_RS13155.
- 13-methyl-3-oxo-tetra-decanoyl-ACP + H+ + NADPH ⇌ 13-methyl-3-hydroxy-tetra-decanoyl-ACP + NADP+ in the cytosol. 13-methyl-3-oxo-tetra-decanoyl-ACPNADP+ oxidoreductase (EC 1.1.1.100), encoded by ERFG_RS13145 or ERFG_RS06635.
- 13-methyl-3-hydroxy-tetra-decanoyl-ACP → 13-methyl-trans-tetra-dec-2-enoyl-ACP + H2O in the cytosol. 13-methyl-3-hydroxy-tetra-decanoyl-ACP hydro-lyase (EC 4.2.1.59), no gene assigned.
- 13-methyl-trans-tetra-dec-2-enoyl-ACP + H+ + NADH → 13-methyl-tetra-decanoyl-ACP + NAD+ in the cytosol. 13-methyl-trans-tetra-dec-2-enoyl-ACPNAD+ oxidoreductase (A-specific) (EC 1.3.1.9), encoded by ERFG_RS14305.
- 13-methyl-tetra-decanoyl-ACP + H+ + Malonyl-[acyl-carrier protein] → 15-methyl-3-oxo-hexa-decanoyl-ACP + acyl carrier protein + CO2 in the cytosol. 13-methyl-tetra-decanoyl-ACPmalonyl-[acyl-carrier-protein] C-acyltransferase (decarboxylating) (EC 2.3.1.41), encoded by ERFG_RS13155 and ERFG_RS13135.
- 15-methyl-3-oxo-hexa-decanoyl-ACP + H+ + NADPH ⇌ 15-methyl-3-hydroxy-hexa-decanoyl-ACP + NADP+ in the cytosol. 15-methyl-3-oxo-hexa-decanoyl-ACPNADP+ oxidoreductase (EC 1.1.1.100), encoded by ERFG_RS06635 or ERFG_RS13145.
- 15-methyl-3-hydroxy-hexa-decanoyl-ACP → 15-methyl-trans-hexa-dec-2-enoyl-ACP + H2O in the cytosol. 15-methyl-3-hydroxy-hexa-decanoyl-ACP hydro-lyase (EC 4.2.1.59), no gene assigned.
- 15-methyl-trans-hexa-dec-2-enoyl-ACP + H+ + NADH → 15-methyl-hexa-decanoyl-ACP + NAD+ in the cytosol. 15-methyl-trans-hexa-dec-2-enoyl-ACPNAD+ oxidoreductase (A-specific) (EC 1.3.1.9), encoded by ERFG_RS14305.
- 2-methylbutanoyl-ACP,2-methylbutyryl-ACP + H+ + Malonyl-[acyl-carrier protein] → 4-methyl-3-oxo-hexanoyl-ACP + acyl carrier protein + CO2 in the cytosol. 4-methyl-3-oxo-hexanoyl-ACPmalonyl-[acyl-carrier-protein] C-acyltransferase (decarboxylating) (EC 2.3.1.41), encoded by ERFG_RS13155 and ERFG_RS13135.
- 4-methyl-3-oxo-hexanoyl-ACP + H+ + NADPH ⇌ 4-methyl-3-hydroxy-hexanoyl-ACP + NADP+ in the cytosol. 4-methyl-3-oxo-hexanoyl-ACPNADP+ oxidoreductase (EC 1.1.1.100), encoded by ERFG_RS06635 or ERFG_RS13145.
- 4-methyl-3-hydroxy-hexanoyl-ACP → 4-methyl-trans-hex-2-enoyl-ACP + H2O in the cytosol. 4-methyl-3-hydroxy-hexanoyl-ACP hydro-lyase (EC 4.2.1.59), no gene assigned.
- 4-methyl-trans-hex-2-enoyl-ACP + H+ + NADH → 4-methyl-hexanoyl-ACP + NAD+ in the cytosol. 4-methyl-trans-hex-2-enoyl-ACPNAD+ oxidoreductase (A-specific) (EC 1.3.1.9), encoded by ERFG_RS14305.
- 4-methyl-hexanoyl-ACP + H+ + Malonyl-[acyl-carrier protein] → 6-methyl-3-oxo-octanoyl-ACP + acyl carrier protein + CO2 in the cytosol. 4-methyl-hexanoyl-ACPmalonyl-[acyl-carrier-protein] C-acyltransferase (decarboxylating) (EC 2.3.1.41), encoded by ERFG_RS13155 and ERFG_RS13135.
- 6-methyl-3-oxo-octanoyl-ACP + H+ + NADPH ⇌ 6-methyl-3-hydroxy-octanoyl-ACP + NADP+ in the cytosol. 6-methyl-3-oxo-octanoyl-ACPNADP+ oxidoreductase (EC 1.1.1.100), encoded by ERFG_RS13145 or ERFG_RS06635.
- 6-methyl-3-hydroxy-octanoyl-ACP → 6-methyl-trans-oct-2-enoyl-ACP + H2O in the cytosol. 6-methyl-3-hydroxy-octanoyl-ACP hydro-lyase (EC 4.2.1.59), no gene assigned.
- 6-methyl-trans-oct-2-enoyl-ACP + H+ + NADH → 6-methyl-octanoyl-ACP + NAD+ in the cytosol. 6-methyl-trans-oct-2-enoyl-ACPNAD+ oxidoreductase (A-specific) (EC 1.3.1.9), encoded by ERFG_RS14305.
- 6-methyl-octanoyl-ACP + H+ + Malonyl-[acyl-carrier protein] → 8-methyl-3-oxo-decanoyl-ACP + acyl carrier protein + CO2 in the cytosol. 6-methyl-octanoyl-ACPmalonyl-[acyl-carrier-protein] C-acyltransferase (decarboxylating) (EC 2.3.1.41), encoded by ERFG_RS13135 and ERFG_RS13155.
- 8-methyl-3-oxo-decanoyl-ACP + H+ + NADPH ⇌ 8-methyl-3-hydroxy-decanoyl-ACP + NADP+ in the cytosol. 8-methyl-3-oxo-decanoyl-ACPNADP+ oxidoreductase (EC 1.1.1.100), encoded by ERFG_RS13145 or ERFG_RS06635.
- 8-methyl-3-hydroxy-decanoyl-ACP → 8-methyl-trans-dec-2-enoyl-ACP + H2O in the cytosol. 8-methyl-3-hydroxy-decanoyl-ACP hydro-lyase (EC 4.2.1.59), no gene assigned.
- 8-methyl-trans-dec-2-enoyl-ACP + H+ + NADH → 8-methyl-decanoyl-ACP + NAD+ in the cytosol. 8-methyl-trans-dec-2-enoyl-ACPNAD+ oxidoreductase (A-specific) (EC 1.3.1.9), encoded by ERFG_RS14305.
- 8-methyl-decanoyl-ACP + H+ + Malonyl-[acyl-carrier protein] → 10-methyl-3-oxo-dodecanoyl-ACP + acyl carrier protein + CO2 in the cytosol. 8-methyl-decanoyl-ACPmalonyl-[acyl-carrier-protein] C-acyltransferase (decarboxylating) (EC 2.3.1.41), encoded by ERFG_RS13135 and ERFG_RS13155.
- 10-methyl-3-oxo-dodecanoyl-ACP + H+ + NADPH ⇌ 10-methyl-3-hydroxy-dodecanoyl-ACP + NADP+ in the cytosol. 10-methyl-3-oxo-dodecanoyl-ACPNADP+ oxidoreductase (EC 1.1.1.100), encoded by ERFG_RS06635 or ERFG_RS13145.
- 10-methyl-3-hydroxy-dodecanoyl-ACP → 10-methyl-trans-dodec-2-enoyl-ACP + H2O in the cytosol. 10-methyl-3-hydroxy-dodecanoyl-ACP hydro-lyase (EC 4.2.1.59), no gene assigned.
- 10-methyl-trans-dodec-2-enoyl-ACP + H+ + NADH → 10-methyl-dodecanoyl-ACP + NAD+ in the cytosol. 10-methyl-trans-dodec-2-enoyl-ACPNAD+ oxidoreductase (A-specific) (EC 1.3.1.9), encoded by ERFG_RS14305.
- 10-methyl-dodecanoyl-ACP + H+ + Malonyl-[acyl-carrier protein] → 12-methyl-3-oxo-tetra-decanoyl-ACP + acyl carrier protein + CO2 in the cytosol. 10-methyl-dodecanoyl-ACPmalonyl-[acyl-carrier-protein] C-acyltransferase (decarboxylating) (EC 2.3.1.41), encoded by ERFG_RS13155 and ERFG_RS13135.
- 12-methyl-3-oxo-tetra-decanoyl-ACP + H+ + NADPH ⇌ 12-methyl-3-hydroxy-tetra-decanoyl-ACP + NADP+ in the cytosol. 12-methyl-3-oxo-tetra-decanoyl-ACPNADP+ oxidoreductase (EC 1.1.1.100), encoded by ERFG_RS06635 or ERFG_RS13145.
- 12-methyl-3-hydroxy-tetra-decanoyl-ACP → 12-methyl-trans-tetra-dec-2-enoyl-ACP + H2O in the cytosol. 12-methyl-3-hydroxy-tetra-decanoyl-ACP hydro-lyase (EC 4.2.1.59), no gene assigned.
- 12-methyl-trans-tetra-dec-2-enoyl-ACP + H+ + NADH → 12-methyl-tetra-decanoyl-ACP + NAD+ in the cytosol. 12-methyl-trans-tetra-dec-2-enoyl-ACPNAD+ oxidoreductase (A-specific) (EC 1.3.1.9), encoded by ERFG_RS14305.
- 12-methyl-tetra-decanoyl-ACP + H+ + Malonyl-[acyl-carrier protein] → 14-methyl-3-oxo-hexa-decanoyl-ACP + acyl carrier protein + CO2 in the cytosol. 12-methyl-tetra-decanoyl-ACPmalonyl-[acyl-carrier-protein] C-acyltransferase (decarboxylating) (EC 2.3.1.41), encoded by ERFG_RS13155 and ERFG_RS13135.
- 14-methyl-3-oxo-hexa-decanoyl-ACP + H+ + NADPH ⇌ 14-methyl-3-hydroxy-hexa-decanoyl-ACP + NADP+ in the cytosol. 14-methyl-3-oxo-hexa-decanoyl-ACPNADP+ oxidoreductase (EC 1.1.1.100), encoded by ERFG_RS06635 or ERFG_RS13145.
- 14-methyl-3-hydroxy-hexa-decanoyl-ACP → 14-methyl-trans-hexa-dec-2-enoyl-ACP + H2O in the cytosol. 14-methyl-3-hydroxy-hexa-decanoyl-ACP hydro-lyase (EC 4.2.1.59), no gene assigned.
- 14-methyl-trans-hexa-dec-2-enoyl-ACP + H+ + NADH → 14-methyl-hexa-decanoyl-ACP + NAD+ in the cytosol. 14-methyl-trans-hexa-dec-2-enoyl-ACPNAD+ oxidoreductase (A-specific) (EC 1.3.1.9), encoded by ERFG_RS14305.
- 10-methyl-trans-undec-2-enoyl-ACP + H+ + NADH → 10-methyl-undecanoyl-ACP + NAD+ in the cytosol. 10-methyl-trans-undec-2-enoyl-ACPNAD+ oxidoreductase (A-specific) (EC 1.3.1.9), encoded by ERFG_RS14305.
- 10-methyl-undecanoyl-ACP + H+ + Malonyl-[acyl-carrier protein] → 12-methyl-3-oxo-tridecanoyl-ACP + acyl carrier protein + CO2 in the cytosol. 10-methyl-undecanoyl-ACPmalonyl-[acyl-carrier-protein] C-acyltransferase (decarboxylating) (EC 2.3.1.41), encoded by ERFG_RS13135 and ERFG_RS13155.
- 12-methyl-3-oxo-tridecanoyl-ACP + H+ + NADPH ⇌ 12-methyl-3-hydroxy-tridecanoyl-ACP + NADP+ in the cytosol. 12-methyl-3-oxo-tridecanoyl-ACPNADP+ oxidoreductase (EC 1.1.1.100), encoded by ERFG_RS06635 or ERFG_RS13145.
- 12-methyl-trans-tridec-2-enoyl-ACP + H+ + NADH → 12-methyl-tridecanoyl-ACP + NAD+ in the cytosol. 12-methyl-trans-tridec-2-enoyl-ACPNAD+ oxidoreductase (A-specific) (EC 1.3.1.9), encoded by ERFG_RS14305.
- 12-methyl-tridecanoyl-ACP + H+ + Malonyl-[acyl-carrier protein] → 14-methyl-3-oxo-pentadecanoyl-ACP + acyl carrier protein + CO2 in the cytosol. 12-methyl-tridecanoyl-ACPmalonyl-[acyl-carrier-protein] C-acyltransferase (decarboxylating) (EC 2.3.1.41), encoded by ERFG_RS13135 and ERFG_RS13155.
- 14-methyl-3-oxo-pentadecanoyl-ACP + H+ + NADPH ⇌ 14-methyl-3-hydroxy-pentadecanoyl-ACP + NADP+ in the cytosol. 14-methyl-3-oxo-pentadecanoyl-ACPNADP+ oxidoreductase (EC 1.1.1.100), encoded by ERFG_RS13145 or ERFG_RS06635.
- 14-methyl-trans-pentadec-2-enoyl-ACP + H+ + NADH → 14-methyl-pentadecanoyl-ACP + NAD+ in the cytosol. 14-methyl-trans-pentadec-2-enoyl-ACPNAD+ oxidoreductase (A-specific) (EC 1.3.1.9), encoded by ERFG_RS14305.
- 4-methyl-trans-pent-2-enoyl-ACP + H+ + NADH → 4-methyl-pentanoyl-ACP + NAD+ in the cytosol. 4-methyl-trans-pent-2-enoyl-ACPNAD+ oxidoreductase (A-specific) (EC 1.3.1.9), encoded by ERFG_RS14305.
- 4-methyl-pentanoyl-ACP + H+ + Malonyl-[acyl-carrier protein] → 6-methyl-3-oxo-heptanoyl-ACP + acyl carrier protein + CO2 in the cytosol. 4-methyl-pentanoyl-ACPmalonyl-[acyl-carrier-protein] C-acyltransferase (decarboxylating) (EC 2.3.1.41), encoded by ERFG_RS13155 and ERFG_RS13135.
- 6-methyl-3-oxo-heptanoyl-ACP + H+ + NADPH ⇌ 6-methyl-3-hydroxy-heptanoyl-ACP + NADP+ in the cytosol. 6-methyl-3-oxo-heptanoyl-ACPNADP+ oxidoreductase (EC 1.1.1.100), encoded by ERFG_RS06635 or ERFG_RS13145.
- 6-methyl-trans-hept-2-enoyl-ACP + H+ + NADH → 6-methyl-heptanoyl-ACP + NAD+ in the cytosol. 6-methyl-trans-hept-2-enoyl-ACPNAD+ oxidoreductase (A-specific) (EC 1.3.1.9), encoded by ERFG_RS14305.
- 6-methyl-heptanoyl-ACP + H+ + Malonyl-[acyl-carrier protein] → 8-methyl-3-oxo-nonanoyl-ACP + acyl carrier protein + CO2 in the cytosol. 6-methyl-heptanoyl-ACPmalonyl-[acyl-carrier-protein] C-acyltransferase (decarboxylating) (EC 2.3.1.41), encoded by ERFG_RS13155 and ERFG_RS13135.
- 8-methyl-3-oxo-nonanoyl-ACP + H+ + NADPH ⇌ 8-methyl-3-hydroxy-nonanoyl-ACP + NADP+ in the cytosol. 8-methyl-3-oxo-nonanoyl-ACPNADP+ oxidoreductase (EC 1.1.1.100), encoded by ERFG_RS13145 or ERFG_RS06635.
- 8-methyl-trans-non-2-enoyl-ACP + H+ + NADH → 8-methyl-nonanoyl-ACP + NAD+ in the cytosol. 8-methyl-trans-non-2-enoyl-ACPNAD+ oxidoreductase (A-specific) (EC 1.3.1.9), encoded by ERFG_RS14305.
- 8-methyl-nonanoyl-ACP + H+ + Malonyl-[acyl-carrier protein] → 10-methyl-3-oxo-undecanoyl-ACP + acyl carrier protein + CO2 in the cytosol. 8-methyl-nonanoyl-ACPmalonyl-[acyl-carrier-protein] C-acyltransferase (decarboxylating) (EC 2.3.1.41), encoded by ERFG_RS13135 and ERFG_RS13155.
- 10-methyl-3-oxo-undecanoyl-ACP + H+ + NADPH ⇌ 10-methyl-3-hydroxy-undecanoyl-ACP + NADP+ in the cytosol. 10-methyl-3-oxo-undecanoyl-ACPNADP+ oxidoreductase (EC 1.1.1.100), encoded by ERFG_RS13145 or ERFG_RS06635.
- 2-Methylprop-2-enoyl-CoA + H2O → (S)-3-Hydroxyisobutyryl-CoA in the cytosol. 3-hydroxyacyl-CoA dehydratase (3-hydroxyisobutyryl-CoA) (EC 4.2.1.17), encoded by ERFG_RS19640 or ERFG_RS01360.
- (R)-3-hydroxybutanoyl-CoA(4-) ⇌ crotonoyl-CoA(4-) + H2O in the cytosol. 3-hydroxyacyl-CoA ((R)-3-hydroxybutanoyl-CoA) (EC 4.2.1.55), encoded by ERFG_RS06625.
- (S)-3-hydroxybutanoyl-CoA(4-) ⇌ crotonoyl-CoA(4-) + H2O in the cytosol. 3-hydroxyacyl-CoA dehydratase (3-hydroxybutanoyl-CoA) (EC 4.2.1.17), encoded by ERFG_RS19640 or ERFG_RS01360.
- 2-methylcrotonoyl-CoA(4-) + H2O ⇌ (2S,3S)-3-hydroxy-2-methylbutanoyl-CoA(4-) in the cytosol. 2-Methylprop-2-enoyl-CoA (2-Methylbut-2-enoyl-CoA) (EC 4.2.1.17), encoded by ERFG_RS01360 or ERFG_RS19640.
- (2S,3S)-3-hydroxy-2-methylbutanoyl-CoA(4-) + NAD+ ⇌ 2-methylacetoacetyl-CoA(4-) + H+ + NADH in the cytosol. 3-hydroxyacyl-CoA dehydrogenase (2-Methylacetoacetyl-CoA) (EC 1.1.1.35), encoded by unknown gene and (ERFG_RS15265 or ERFG_RS19640 or ERFG_RS01360).
- ATP + CoA + tetradecanoate (n-C14:0) → AMP + Diphosphate + Tetradecanoyl-CoA (n-C14:0CoA) in the cytosol. Fatty-Acid- Coenzyme A Ligase (Tetradecanoate) (EC 6.2.1.3), encoded by ERFG_RS16915.
- ATP + CoA + Hexadecanoate (n-C16:0) → AMP + Palmitoyl-CoA (n-C16:0CoA) + Diphosphate in the cytosol. C160 Fatty Acid Activation (EC 6.2.1.3), encoded by ERFG_RS16915.
- ATP + CoA + Hexadecenoate (n-C16:1) ⇌ AMP + Hexadecenoyl-CoA (n-C16:1CoA) + Diphosphate in the cytosol. Fatty-Acid- Coenzyme A Ligase (Hexadecenoate), encoded by ERFG_RS16915.
- ATP + CoA + octadecanoate (n-C18:0) → AMP + Diphosphate + Stearoyl-CoA (n-C18:0CoA) in the cytosol. C180 Fatty Acid Activation (EC 6.2.1.3), encoded by ERFG_RS16915.
- ATP + CoA + octadecenoate (n-C18:1) → AMP + Octadecenoyl-CoA (n-C18:1CoA) + Diphosphate in the cytosol. C181 Fatty Acid Activation (EC 6.2.1.3), encoded by ERFG_RS16915.
- ATP + CoA + Fatty acid (Anteiso-C15:0) ⇌ fa4coa,Anteiso-C15:0 CoA Anteisopentadecanoyl-CoA + AMP + Diphosphate in the cytosol. fatty-acid--CoA ligase (ANTEISO15) (EC 6.2.1.3), encoded by ERFG_RS16915.
- ATP + CoA + Fatty acid (Anteiso-C17:0) ⇌ fa12coa,Anteiso-C17:0 CoA Anteisoheptadecanoyl-CoA + AMP + Diphosphate in the cytosol. fatty-acid--CoA ligase (ANTEISO17) (EC 6.2.1.3), encoded by ERFG_RS16915.
- ATP + CoA + Fatty acid (Iso-C14:0) ⇌ AMP + fa1coa,Iso-C14:0 CoA Isotetradecanoyl-CoA + Diphosphate in the cytosol. fatty-acid--CoA ligase (ISO14) (EC 6.2.1.3), encoded by ERFG_RS16915.
- ATP + CoA + Fatty acid (Iso-C15:0) ⇌ AMP + fa3coa,Iso-C15:0 CoA Isopentadecanoyl-CoA + Diphosphate in the cytosol. fatty-acid--CoA ligase (ISO15) (EC 6.2.1.3), encoded by ERFG_RS16915.
- ATP + CoA + Fatty acid (iso-C16:0) ⇌ AMP + fa6coa,Iso-C16:0 CoA Isohexadecanoyl-CoA + Diphosphate in the cytosol. fatty-acid--CoA ligase (ISO16) (EC 6.2.1.3), encoded by ERFG_RS16915.
- ATP + CoA + Fatty acid (Iso-C17:0) ⇌ AMP + fa11coa, Iso-C17:0 CoA Isoheptadecanoyl-CoA + Diphosphate in the cytosol. fatty-acid--CoA ligase (ISO17) (EC 6.2.1.3), encoded by ERFG_RS16915.
- Acetoacetyl-CoA + H+ + NADH ⇌ (S)-3-hydroxybutanoyl-CoA(4-) + NAD+ in the cytosol. 3-hydroxyacyl-CoA dehydrogenase (acetoacetyl-CoA) (EC 1.1.1.35), encoded by (ERFG_RS01360 or ERFG_RS15265 or ERFG_RS19640) and unknown gene.
- 3-Oxohexanoyl-CoA + H+ + NADH ⇌ (S)-3-Hydroxyhexanoyl-CoA + NAD+ in the cytosol. 3-hydroxyacyl-CoA dehydrogenase (3-oxohexanoyl-CoA) (EC 1.1.1.35), encoded by unknown gene and (ERFG_RS19640 or ERFG_RS15265 or ERFG_RS01360).
- 3-Oxooctanoyl-CoA + H+ + NADH ⇌ (S)-3-Hydroxyoctanoyl-CoA + NAD+ in the cytosol. 3-hydroxyacyl-CoA dehydrogenase (3-oxooctanoyl-CoA) (EC 1.1.1.35), encoded by unknown gene and (ERFG_RS19640 or ERFG_RS15265 or ERFG_RS01360).
- (S)-3-Hydroxyoctanoyl-CoA ⇌ H2O + trans-Oct-2-enoyl-CoA in the cytosol. 3-hydroxyacyl-CoA dehydratase (3-hydroxyoctanoyl-CoA) (EC 4.2.1.17), encoded by ERFG_RS01360 or ERFG_RS19640.
- 3-Oxodecanoyl-CoA + H+ + NADH ⇌ (S)-3-Hydroxydecanoyl-CoA + NAD+ in the cytosol. 3-hydroxyacyl-CoA dehydrogenase (3-oxodecanoyl-CoA) (EC 1.1.1.35), encoded by unknown gene and (ERFG_RS01360 or ERFG_RS15265 or ERFG_RS19640).
- (S)-3-Hydroxydecanoyl-CoA ⇌ trans-Dec-2-enoyl-CoA + H2O in the cytosol. 3-hydroxyacyl-CoA dehydratase (3-hydroxydecanoyl-CoA) (EC 4.2.1.17), encoded by ERFG_RS01360 or ERFG_RS19640.
- 3-Oxododecanoyl-CoA + H+ + NADH ⇌ (S)-3-Hydroxydodecanoyl-CoA + NAD+ in the cytosol. 3-hydroxyacyl-CoA dehydrogenase (3-oxododecanoyl-CoA) (EC 1.1.1.35), encoded by (ERFG_RS19640 or ERFG_RS15265 or ERFG_RS01360) and unknown gene.
- (S)-3-Hydroxydodecanoyl-CoA ⇌ trans-Dodec-2-enoyl-CoA + H2O in the cytosol. 3-hydroxyacyl-CoA dehydratase (3-hydroxydodecanoyl-CoA) (EC 4.2.1.17), encoded by ERFG_RS01360 or ERFG_RS19640.
- 3-Oxotetradecanoyl-CoA + H+ + NADH ⇌ (S)-3-Hydroxytetradecanoyl-CoA + NAD+ in the cytosol. 3-hydroxyacyl-CoA dehydrogenase (3-oxotetradecanoyl-CoA) (EC 1.1.1.35), encoded by unknown gene and (ERFG_RS01360 or ERFG_RS15265 or ERFG_RS19640).
- (S)-3-Hydroxytetradecanoyl-CoA ⇌ H2O + trans-Tetradec-2-enoyl-CoA in the cytosol. 3-hydroxyacyl-CoA dehydratase (3-hydroxytetradecanoyl-CoA) (EC 4.2.1.17), encoded by ERFG_RS19640 or ERFG_RS01360.
- 3-oxopalmitoyl-CoA(4-) + H+ + NADH ⇌ (S)-3-Hydroxyhexadecanoyl-CoA + NAD+ in the cytosol. 3-hydroxyacyl-CoA dehydrogenase (3-oxohexadecanoyl-CoA) (EC 1.1.1.35), encoded by (ERFG_RS01360 or ERFG_RS15265 or ERFG_RS19640) and unknown gene.
- (S)-3-Hydroxyhexadecanoyl-CoA ⇌ H2O + trans-Hexadec-2-enoyl-CoA in the cytosol. 3-hydroxyacyl-CoA dehydratase (3-hydroxyhexadecanoyl-CoA) (EC 4.2.1.17), encoded by ERFG_RS19640 or ERFG_RS01360.
- (3S)-3-Hydroxyadipyl-CoA + NAD+ → H+ + NADH + 3-Oxoadipyl-CoA in the cytosol. 3-hydroxyadipyl-CoA dehydrogenase (NADH) (EC 1.1.1.35), encoded by unknown gene and (ERFG_RS15265 or ERFG_RS19640 or ERFG_RS01360).
- Acetyl-ACP + H+ + Malonyl-[acyl-carrier protein] → acyl carrier protein + Acetoacetyl-ACP + CO2 in the cytosol. beta-ketoacyl-ACP synthase (EC 2.3.1.41), encoded by (ERFG_RS13135 and ERFG_RS13155) or ERFG_RS19555.
- Acetoacetyl-ACP + H+ + NADPH ⇌ (3R)-3-Hydroxyacyl-[acyl-carrier protein] + NADP+ in the cytosol. 3-oxoacyl-[acyl-carrier-protein] reductase (n-C4:0) (EC 1.1.1.100), encoded by ERFG_RS06635 or ERFG_RS13145.
- (3R)-3-Hydroxyacyl-[acyl-carrier protein] → But-2-enoyl-[acyl-carrier protein] + H2O in the cytosol. 3-hydroxyacyl-[acyl-carrier-protein] dehydratase (n-C4:0) (EC 4.2.1.59), no gene assigned.
- But-2-enoyl-[acyl-carrier protein] + H+ + NADH → Butyryl-ACP (n-C4:0ACP) + NAD+ in the cytosol. enoyl-[acyl-carrier-protein] reductase (NADH) (n-C4:0) (EC 1.3.1.9), encoded by ERFG_RS14305.
- Butyryl-ACP (n-C4:0ACP) + H+ + Malonyl-[acyl-carrier protein] → 3-Oxohexanoyl-[acyl-carrier protein] + acyl carrier protein + CO2 in the cytosol. 3-oxoacyl-[acyl-carrier-protein] synthase (n-C6:0) (EC 2.3.1.41), encoded by (ERFG_RS13155 and ERFG_RS13135) or ERFG_RS19555.
- 3-Oxohexanoyl-[acyl-carrier protein] + H+ + NADPH ⇌ (R)-3-Hydroxyhexanoyl-[acyl-carrier protein] + NADP+ in the cytosol. 3-oxoacyl-[acyl-carrier-protein] reductase (n-C6:0) (EC 1.1.1.100), encoded by ERFG_RS13145 or ERFG_RS06635.
- (R)-3-Hydroxyhexanoyl-[acyl-carrier protein] → H2O + trans-Hex-2-enoyl-[acyl-carrier protein] in the cytosol. 3-hydroxyacyl-[acyl-carrier-protein] dehydratase (n-C6:0) (EC 4.2.1.59), no gene assigned.
- H+ + NADH + trans-Hex-2-enoyl-[acyl-carrier protein] → Hexanoyl-ACP (n-C6:0ACP) + NAD+ in the cytosol. enoyl-[acyl-carrier-protein] reductase (NADH) (n-C6:0) (EC 1.3.1.9), encoded by ERFG_RS14305.
- H+ + Hexanoyl-ACP (n-C6:0ACP) + Malonyl-[acyl-carrier protein] → 3-Oxooctanoyl-[acyl-carrier protein] + acyl carrier protein + CO2 in the cytosol. 3-oxoacyl-[acyl-carrier-protein] synthase (n-C8:0) (EC 2.3.1.41), encoded by (ERFG_RS13135 and ERFG_RS13155) or ERFG_RS19555.
- 3-Oxooctanoyl-[acyl-carrier protein] + H+ + NADPH ⇌ (R)-3-Hydroxyoctanoyl-[acyl-carrier protein] + NADP+ in the cytosol. 3-oxoacyl-[acyl-carrier-protein] reductase (n-C8:0) (EC 1.1.1.100), encoded by ERFG_RS13145 or ERFG_RS06635.
- (R)-3-Hydroxyoctanoyl-[acyl-carrier protein] → H2O + trans-Oct-2-enoyl-[acyl-carrier protein] in the cytosol. 3-hydroxyacyl-[acyl-carrier-protein] dehydratase (n-C8:0) (EC 4.2.1.59), no gene assigned.
- H+ + NADH + trans-Oct-2-enoyl-[acyl-carrier protein] → NAD+ + Octanoyl-ACP (n-C8:0ACP) in the cytosol. enoyl-[acyl-carrier-protein] reductase (NADH) (n-C8:0) (EC 1.3.1.9), encoded by ERFG_RS14305.
- H+ + Malonyl-[acyl-carrier protein] + Octanoyl-ACP (n-C8:0ACP) → 3-Oxodecanoyl-[acyl-carrier protein] + acyl carrier protein + CO2 in the cytosol. 3-oxoacyl-[acyl-carrier-protein] synthase (n-C10:0) (EC 2.3.1.41), encoded by (ERFG_RS13155 and ERFG_RS13135) or ERFG_RS19555.
- 3-Oxodecanoyl-[acyl-carrier protein] + H+ + NADPH ⇌ (R)-3-Hydroxydecanoyl-[acyl-carrier protein] + NADP+ in the cytosol. 3-oxoacyl-[acyl-carrier-protein] reductase (n-C10:0) (EC 1.1.1.100), encoded by ERFG_RS06635 or ERFG_RS13145.
- (R)-3-Hydroxydecanoyl-[acyl-carrier protein] → H2O + trans-Dec-2-enoyl-[acyl-carrier protein] in the cytosol. 3-hydroxyacyl-[acyl-carrier-protein] dehydratase (n-C10:0) (EC 4.2.1.59), no gene assigned.
- H+ + NADH + trans-Dec-2-enoyl-[acyl-carrier protein] → Decanoyl-ACP (n-C10:0ACP) + NAD+ in the cytosol. enoyl-[acyl-carrier-protein] reductase (NADH) (n-C10:0) (EC 1.3.1.9), encoded by ERFG_RS14305.
- Decanoyl-ACP (n-C10:0ACP) + H+ + Malonyl-[acyl-carrier protein] → 3-Oxododecanoyl-[acyl-carrier protein] + acyl carrier protein + CO2 in the cytosol. 3-oxoacyl-[acyl-carrier-protein] synthase (n-C12:0) (EC 2.3.1.41), encoded by (ERFG_RS13135 and ERFG_RS13155) or ERFG_RS19555.
- 3-Oxododecanoyl-[acyl-carrier protein] + H+ + NADPH ⇌ (R)-3-Hydroxydodecanoyl-[acyl-carrier protein] + NADP+ in the cytosol. 3-oxoacyl-[acyl-carrier-protein] reductase (n-C12:0) (EC 1.1.1.100), encoded by ERFG_RS13145 or ERFG_RS06635.
- (R)-3-Hydroxydodecanoyl-[acyl-carrier protein] → H2O + trans-Dodec-2-enoyl-[acyl-carrier protein] in the cytosol. 3-hydroxyacyl-[acyl-carrier-protein] dehydratase (n-C12:0) (EC 4.2.1.59), no gene assigned.
- H+ + NADH + trans-Dodec-2-enoyl-[acyl-carrier protein] → Dodecanoyl-ACP (n-C12:0ACP) + NAD+ in the cytosol. enoyl-[acyl-carrier-protein] reductase (NADH) (n-C12:0) (EC 1.3.1.9), encoded by ERFG_RS14305.
- Dodecanoyl-ACP (n-C12:0ACP) + H+ + Malonyl-[acyl-carrier protein] → 3-Oxotetradecanoyl-[acyl-carrier protein] + acyl carrier protein + CO2 in the cytosol. 3-oxoacyl-[acyl-carrier-protein] synthase (n-C14:0) (EC 2.3.1.41), encoded by (ERFG_RS13155 and ERFG_RS13135) or ERFG_RS19555.
- 3-Oxotetradecanoyl-[acyl-carrier protein] + H+ + NADPH ⇌ (R)-3-Hydroxytetradecanoyl-[acyl-carrier protein] + NADP+ in the cytosol. 3-oxoacyl-[acyl-carrier-protein] reductase (n-C14:0) (EC 1.1.1.100), encoded by ERFG_RS13145 or ERFG_RS06635.
- (R)-3-Hydroxytetradecanoyl-[acyl-carrier protein] → H2O + trans-Tetradec-2-enoyl-[acyl-carrier protein] in the cytosol. 3-hydroxyacyl-[acyl-carrier-protein] dehydratase (n-C14:0) (EC 4.2.1.59), no gene assigned.
- H+ + NADH + trans-Tetradec-2-enoyl-[acyl-carrier protein] → Myristoyl-ACP (n-C14:0ACP) + NAD+ in the cytosol. enoyl-[acyl-carrier-protein] reductase (NADH) (n-C14:0) (EC 1.3.1.9), encoded by ERFG_RS14305.
- H+ + Malonyl-[acyl-carrier protein] + Myristoyl-ACP (n-C14:0ACP) → 3-Oxohexadecanoyl-[acyl-carrier protein] + acyl carrier protein + CO2 in the cytosol. 3-oxoacyl-[acyl-carrier-protein] synthase (n-C16:0) (EC 2.3.1.41), encoded by (ERFG_RS13135 and ERFG_RS13155) or ERFG_RS19555.
- 3-Oxohexadecanoyl-[acyl-carrier protein] + H+ + NADPH ⇌ R-3-hydroxypalmitoyl-[acyl-carrier protein] + NADP+ in the cytosol. 3-oxoacyl-[acyl-carrier-protein] reductase (n-C16:0) (EC 1.1.1.100), encoded by ERFG_RS06635 or ERFG_RS13145.
- R-3-hydroxypalmitoyl-[acyl-carrier protein] → H2O + trans-Hexadec-2-enoyl-[acyl-carrier protein] in the cytosol. 3-hydroxyacyl-[acyl-carrier-protein] dehydratase (n-C16:0) (EC 4.2.1.59), no gene assigned.
- H+ + NADH + trans-Hexadec-2-enoyl-[acyl-carrier protein] → NAD+ + Palmitoyl-ACP (n-C16:0ACP) in the cytosol. enoyl-[acyl-carrier-protein] reductase (NADH) (n-C16:0) (EC 1.3.1.9), encoded by ERFG_RS14305.
- H+ + Malonyl-[acyl-carrier protein] + Palmitoyl-ACP (n-C16:0ACP) → 3-Oxooctadecanoyl-[acyl-carrier protein] + acyl carrier protein + CO2 in the cytosol. 3-oxoacyl-[acyl-carrier-protein] synthase (n-C18:0) (EC 2.3.1.41), encoded by ERFG_RS13155 and ERFG_RS13135.
- 3-Oxooctadecanoyl-[acyl-carrier protein] + H+ + NADPH ⇌ (R)-3-Hydroxyoctadecanoyl-[acyl-carrier protein] + NADP+ in the cytosol. 3-oxoacyl-[acyl-carrier-protein] reductase (n-C18:0) (EC 1.1.1.100), encoded by ERFG_RS06635 or ERFG_RS13145.
- (R)-3-Hydroxyoctadecanoyl-[acyl-carrier protein] → H2O + trans-octadec-2-enoyl-[acyl-carrier protein] in the cytosol. 3-hydroxyacyl-[acyl-carrier-protein] dehydratase (n-C18:0) (EC 4.2.1.59), no gene assigned.
- H+ + NADH + trans-octadec-2-enoyl-[acyl-carrier protein] → NAD+ + Octadecanoyl-ACP (n-C18:0ACP) in the cytosol. enoyl-[acyl-carrier-protein] reductase (NADH) (n-C18:0) (EC 1.3.1.9), encoded by ERFG_RS14305.

Genes: ERFG_RS06635, ERFG_RS13145, ERFG_RS13155, ERFG_RS13135, ERFG_RS19555, ERFG_RS14305, ERFG_RS19640, ERFG_RS01360, ERFG_RS06625, ERFG_RS16915, ERFG_RS15265